Pentose and glucuronate interconversions in Streptococcus agalactiae SA20-06
Subsystem of Path2Models BMID000000142572, a genome-scale metabolic model of Streptococcus agalactiae SA20-06. It holds 9 reactions and 8 genes.
The model assigns no subsystems; reactions are grouped by the KEGG pathway of their KEGG reaction, so a group may be only a fragment of its pathway. Arrows are two-way because the pipeline did not curate directions.

reaction | equation | compartment | EC | gene rule | PMID
D-Ribulose-5-phosphate 3-epimerase | D-xylulose 5-phosphate(2-) ⇌ D-ribulose 5-phosphate(2-) | intracellular | 5.1.3.1 | SaSA20_1483 | -
3-dehydro-L-gulonate-6-phosphate carboxy-lyase | H(+) + 3-dehydro-L-gulonate 6-phosphate ⇌ L-xylulose 5-phosphate(2-) + CO(2) | intracellular | 4.1.1.85 | SaSA20_1520 | -
L-ribulose-5-phosphate 3-epimerase | L-xylulose 5-phosphate(2-) ⇌ L-ribulose 5-phosphate(2-) | intracellular | 5.-.-.-, 5.1.3.1, 5.1.3.22 | SaSA20_1519 | -
L-ribulose-5-phosphate 4-epimerase | D-xylulose 5-phosphate(2-) ⇌ L-ribulose 5-phosphate(2-) | intracellular | 5.1.3.4 | SaSA20_1518 | -
beta-D-glucuronoside glucuronosohydrolase | acceptor beta-D-glucuronoside + H2O ⇌ D-glucopyranuronate + a primary alcohol | intracellular | 3.2.1.31 | SaSA20_0580 | -
D-glucuronate aldose-ketose-isomerase | D-glucopyranuronate ⇌ D-fructuronate | intracellular | 5.3.1.12 | SaSA20_0583 | -
UTP:alpha-D-glucose-1-phosphate uridylyltransferase | H(+) + diphosphate(3-) + UDP-D-glucose(2-) ⇌ H(+) + UTP (3-) + alpha-D-glucose 1-phosphate(2-) | intracellular | 2.7.7.9 | SaSA20_0372 | -
D-Galacturonate aldose-ketose-isomerase | D-Tagaturonate ⇌ alpha-D-galacturonate | intracellular | 5.3.1.12 | SaSA20_0583 | -
L-xylulose 1-phosphate glycolaldehyde-lyase (glycerone-phosphate-forming) | H(+) + glycolaldehyde + glycerone phosphate ⇌ L-Xylulose 1-phosphate | intracellular | 4.1.2.19 | SaSA20_0407 | -

Genes: SaSA20_1483, SaSA20_1520, SaSA20_0580, SaSA20_1518, SaSA20_1519, SaSA20_0372, SaSA20_0583, SaSA20_0407